Cysteine and methionine metabolism in Pseudonocardia dioxanivorans (strain ATCC 55486 / DSM 44775 / JCM 13855 / CB1190)
Subsystem of Path2Models BMID000000141420, a genome-scale metabolic model of Pseudonocardia dioxanivorans (strain ATCC 55486 / DSM 44775 / JCM 13855 / CB1190). It holds 40 reactions and 72 genes.
The model assigns no subsystems; reactions are grouped by the KEGG pathway of their KEGG reaction, so a group may be only a fragment of its pathway. Arrows are two-way because the pipeline did not curate directions.

1. L-serine hydro-lyase (adding homocysteine; L-cystathionine-forming), EC 4.2.1.22
   H2O + L-cystathionine dizwitterion ⇌ homocysteine zwitterion + L-serine  (intracellular)
   Genes: Psed_0938

2. 5-Methyltetrahydrofolate:L-homocysteine S-methyltransferase, EC 2.1.1.13, 2.1.1.14
   L-methionine zwitterion + (6S)-5,6,7,8-tetrahydrofolate ⇌ homocysteine zwitterion + 5-methyltetrahydrofolate(2-)  (intracellular)
   Genes: Psed_3326 or Psed_0126 or Psed_2102 or Psed_2107 or Psed_2533 or Psed_2853 or Psed_3702 or Psed_6440 or MetaCyc_GHMF_2141_MONOMER or MetaCyc_GHMF_3362_MONOMER

3. L-cystathionine L-homocysteine-lyase (deaminating; pyruvate-forming), EC 4.4.1.8
   H2O + L-cystathionine dizwitterion ⇌ homocysteine zwitterion + NH4(+) + pyruvate  (intracellular)
   Genes: Psed_0307 or MetaCyc_GHMF_313_MONOMER

4. 5-Methyltetrahydropteroyltri-L-glutamate:L-homocysteine S-methyltransferase, EC 2.1.1.14
   homocysteine zwitterion + 5-methyltetrahydropteroyltri-L-glutamate(4-) ⇌ tetrahydropteroyltri-L-glutamate(4-) + L-methionine zwitterion  (intracellular)
   Genes: Psed_0126 or Psed_2102 or Psed_2533 or Psed_2853 or Psed_3702 or Psed_6440 or Psed_2107 or Psed_3326 or MetaCyc_GHMF_129_MONOMER or MetaCyc_GHMF_1809_MONOMER or MetaCyc_GHMF_2543_MONOMER or MetaCyc_GHMF_2568_MONOMER or MetaCyc_GHMF_2888_MONOMER or MetaCyc_GHMF_3737_MONOMER or MetaCyc_GHMF_6494_MONOMER or MetaCyc_GHMF_2136_MONOMER

5. ATP:L-methionine S-adenosyltransferase, EC 2.5.1.6
   H2O + ATP + L-methionine zwitterion ⇌ diphosphate(3-) + S-adenosyl-L-methionine + phosphate  (intracellular)
   Genes: Psed_2101 or Psed_3439 or Psed_6879 or MetaCyc_GHMF_6935_MONOMER or MetaCyc_GHMF_2135_MONOMER or MetaCyc_GHMF_3475_MONOMER

6. S-Adenosyl-L-methionine:L-homocysteine S-methyltransferase, EC 2.1.1.-, 2.1.1.10
   H(+) + S-adenosyl-L-homocysteine + L-methionine zwitterion ⇌ homocysteine zwitterion + S-adenosyl-L-methionine  (intracellular)
   Genes: Psed_2107 or Psed_0126 or Psed_2102 or Psed_2533 or Psed_2853 or Psed_3326 or Psed_3702 or Psed_6440

7. S-adenosyl-L-methionine carboxy-lyase [(5-deoxy-5-adenosyl)(3-aminopropyl)methylsulfonium-forming], EC 4.1.1.50
   H(+) + S-adenosyl-L-methionine ⇌ CO(2) + S-adenosylmethioninaminium  (intracellular)
   Genes: MetaCyc_GHMF_3381_MONOMER

8. S-adenosylmethioninamine:putrescine 3-aminopropyltransferase, EC 2.5.1.16
   H(+) + spermidine(3+) + 5'-S-methyl-5'-thioadenosine ⇌ putrescine + S-adenosylmethioninaminium  (intracellular)
   Genes: Psed_3345 or MetaCyc_GHMF_3381_MONOMER

9. S-adenosylmethioninamine:spermidine 3-aminopropyltransferase, EC 2.5.1.16, 2.5.1.22
   H(+) + 5'-S-methyl-5'-thioadenosine + spermine(4+) ⇌ spermidine(3+) + S-adenosylmethioninaminium  (intracellular)
   Genes: Psed_3345

10. S-Adenosyl-L-homocysteine hydrolase, EC 3.3.1.1
   S-adenosyl-L-homocysteine + H2O ⇌ homocysteine zwitterion + adenosine  (intracellular)
   Genes: Psed_5187 or MetaCyc_GHMF_5237_MONOMER

11. O4-succinyl-L-homoserine:hydrogen sulfide S-(3-amino-3-carboxypropyl)transferase, EC 2.5.1.-, 2.5.1.48, 4.2.99.9
   O-succinyl-L-homoserinate(1-) + hydrogen sulfide ⇌ homocysteine zwitterion + succinate(2-)  (intracellular)
   Genes: Psed_0939

12. O-acetyl-L-homoserine acetate-lyase (L-homocysteine forming), EC 2.5.1.49
   H(+) + thioredoxin + trioxidosulfanidosulfate(1-) + O-acetyl-L-homoserine zwitterion ⇌ homocysteine zwitterion + thioredoxin disulfide + acetate + HSO(3)(-)  (intracellular)
   Genes: Psed_0939 or Psed_2872 or Psed_4686

13. O3-acetyl-L-serine:hydrogen-sulfide 2-amino-2-carboxyethyltransferase, EC 2.5.1.47, 2.5.1.49, 2.5.1.65, 4.2.99.8
   acetate + L-cysteine zwitterion ⇌ O-acetyl-L-serine zwitterion + hydrogen sulfide  (intracellular)
   Genes: Psed_1511 or Psed_4039 or MetaCyc_GHMF_959_MONOMER or MetaCyc_GHMF_1535_MONOMER or MetaCyc_GHMF_2907_MONOMER or MetaCyc_GHMF_3135_MONOMER or MetaCyc_GHMF_4079_MONOMER or MetaCyc_GHMF_4729_MONOMER

14. O3-Acetyl-L-serine acetate-lyase (adding hydrogen sulfide), EC 2.5.1.47, 2.5.1.48
   H(+) + S-sulfo-L-cysteine + acetate ⇌ trioxidosulfanidosulfate(1-) + O-acetyl-L-serine zwitterion  (intracellular)
   Genes: Psed_1511 or MetaCyc_GHMF_959_MONOMER or MetaCyc_GHMF_1535_MONOMER or MetaCyc_GHMF_2907_MONOMER or MetaCyc_GHMF_3135_MONOMER or MetaCyc_GHMF_4079_MONOMER or MetaCyc_GHMF_4729_MONOMER

15. acetyl-CoA:L-serine O-acetyltransferase, EC 2.3.1.30
   CoA + O-acetyl-L-serine zwitterion ⇌ acetyl-CoA(4-) + L-serine  (intracellular)

16. Acetyl-CoA:L-homoserine O-acetyltransferase, EC 2.3.1.31
   CoA + O-acetyl-L-homoserine zwitterion ⇌ acetyl-CoA(4-) + L-homoserine zwitterion  (intracellular)
   Genes: Psed_3798 or Psed_4685 or MetaCyc_GHMF_3834_MONOMER or MetaCyc_GHMF_4728_MONOMER

17. L-Homoserine:NAD+ oxidoreductase, EC 1.1.1.3
   H(+) + NADH(2-) + L-aspartate 4-semialdehyde ⇌ L-homoserine zwitterion + NAD(+)  (intracellular)
   Genes: Psed_1664

18. L-homoserine:NADP+ oxidoreductase, EC 1.1.1.3
   H(+) + L-aspartate 4-semialdehyde + NADPH ⇌ L-homoserine zwitterion + NADP(+)  (intracellular)
   Genes: Psed_1664 or MetaCyc_GHMF_1690_MONOMER

19. L-Aspartate-4-semialdehyde:NADP+ oxidoreductase (phosphorylating), EC 1.2.1.11
   H(+) + 4-phosphonato-L-aspartic acid(2-) + NADPH ⇌ L-aspartate 4-semialdehyde + NADP(+) + phosphate  (intracellular)
   Genes: Psed_0363 or MetaCyc_GHMF_372_MONOMER

20. L-Serine hydro-lyase, EC 4.3.1.17
   2-aminoacrylic acid + H2O ⇌ L-serine  (intracellular)
   Genes: Psed_2549

21. 3-Mercaptopyruvate:cyanide sulfurtransferase, EC 2.8.1.2
   pyruvate + trioxidosulfanidosulfate(1-) ⇌ 3-mercaptopyruvate + HSO(3)(-)  (intracellular)
   Genes: Psed_0455 or Psed_2199 or Psed_4901 or Psed_5264 or Psed_6258

22. L-cysteine:2-oxoglutarate aminotransferase, EC 2.6.1.1
   2-oxoglutarate + L-cysteine zwitterion ⇌ 3-mercaptopyruvate + glutamate(1-)  (intracellular)
   Genes: Psed_6012

23. L-Cysteine:2-oxoglutarate aminotransferase, EC 2.6.1.1, 2.6.1.3
   2-oxoglutarate + L-cysteine zwitterion ⇌ 3-mercaptopyruvate + L-glutamate  (intracellular)
   Genes: Psed_6012

24. L-cysteate:2-oxoglutarate aminotransferase, EC 2.6.1.1
   2-oxoglutarate + L-cysteate(1-) ⇌ 3-sulfonatopyruvate(2-) + L-glutamate  (intracellular)
   Genes: Psed_6012 or MetaCyc_GHMF_433_MONOMER or MetaCyc_GHMF_3601_MONOMER or MetaCyc_GHMF_5516_MONOMER or MetaCyc_GHMF_6065_MONOMER

25. 3-sulfino-L-alanine:2-oxoglutarate aminotransferase, EC 2.6.1.-, 2.6.1.1
   2-oxoglutarate + 3-sulfino-L-alanine ⇌ 3-sulfinyl-pyruvate + L-glutamate  (intracellular)
   Genes: Psed_6012

26. D-cysteine sulfide-lyase (deaminating; pyruvate-forming), EC 4.4.1.15
   H2O + D-cysteine zwitterion ⇌ H(+) + NH4(+) + pyruvate + hydrogen sulfide  (intracellular)
   Genes: Psed_1622

27. L-Cysteine hydrogen-sulfide-lyase (deaminating; pyruvate-forming), EC 4.1.99.1, 4.4.1.1, 4.4.1.8
   H2O + L-cysteine zwitterion ⇌ H(+) + NH4(+) + pyruvate + hydrogen sulfide  (intracellular)
   Genes: Psed_0307 or Psed_1840 or MetaCyc_GHMF_1868_MONOMER

28. O-acetyl-L-homoserine:hydrogen sulfide S-(3-amino-3-carboxypropyl)transferase, EC 2.5.1.49, 4.2.99.10, 4.2.99.8
   O-acetyl-L-homoserine zwitterion + hydrogen sulfide ⇌ homocysteine zwitterion + acetate  (intracellular)
   Genes: Psed_2872 or Psed_4686 or Psed_0939 or MetaCyc_GHMF_4729_MONOMER

29. O-Acetyl-L-homoserine succinate-lyase (adding cysteine), EC 2.5.1.48, 2.5.1.49, 4.2.99.9
   H(+) + acetate + L-cystathionine dizwitterion ⇌ L-cysteine zwitterion + O-acetyl-L-homoserine zwitterion  (intracellular)
   Genes: Psed_0939

30. L-cystathionine cysteine-lyase (deaminating; 2-oxobutanoate-forming), EC 4.4.1.1
   H2O + L-cystathionine dizwitterion ⇌ NH4(+) + 2-oxobutanoate + L-cysteine zwitterion  (intracellular)
   Genes: Psed_1840 or MetaCyc_GHMF_1868_MONOMER

31. L-methionine methanethiol-lyase (deaminating;2-oxobutanoate-forming), EC 4.4.1.11
   H2O + L-methionine zwitterion ⇌ NH4(+) + 2-oxobutanoate + methanethiol  (intracellular)
   Genes: Psed_3633

32. O-Succinyl-L-homoserine succinate-lyase (deaminating; 2-oxobutanoate-forming), EC 2.5.1.48, 4.2.99.9
   H(+) + H2O + O-succinyl-L-homoserinate(1-) ⇌ 2 H(+) + NH4(+) + 2-oxobutanoate + succinate(2-)  (intracellular)
   Genes: Psed_0939 or MetaCyc_GHMF_3668_MONOMER

33. L-Cystine L-Cysteine-lyase (deaminating), EC 4.4.1.1, 4.4.1.8
   H2O + L-cystine zwitterion ⇌ NH4(+) + pyruvate + 3-disulfanyl-L-alanine zwitterion  (intracellular)
   Genes: Psed_0307 or Psed_1840

34. O-Succinyl-L-homoserine succinate-lyase (adding cysteine), EC 2.5.1.48, 4.2.99.9
   H(+) + succinate(2-) + L-cystathionine dizwitterion ⇌ L-cysteine zwitterion + O-succinyl-L-homoserinate(1-)  (intracellular)
   Genes: Psed_0939 or MetaCyc_GHMF_3668_MONOMER

35. L-Cysteine:oxygen oxidoreductase, EC 1.13.11.20
   H(+) + 3-sulfino-L-alanine ⇌ dioxygen + L-cysteine zwitterion  (intracellular)
   Genes: MetaCyc_GHMF_564_MONOMER

36. Trimethylaminoacetate:L-homosysteine S-methyltransferase, EC 2.1.1.5
   homocysteine zwitterion + betaine ⇌ N,N-dimethylglycine zwitterion + L-methionine zwitterion  (intracellular)
   Genes: Psed_0126 or Psed_2102 or Psed_2107 or Psed_2533 or Psed_2853 or Psed_3326 or Psed_3702 or Psed_6440

37. S-(5-deoxy-D-ribos-5-yl)-L-homocysteine homocysteine-lyase [(4S)-4,5-dihydroxypentan-2,3-dione-forming], EC 4.4.1.21
   homocysteine zwitterion + (S)-4,5-dihydroxypentane-2,3-dione ⇌ S-(5-deoxy-D-ribos-5-yl)-L-homocysteine zwitterion  (intracellular)

38. S-Adenosyl-L-homocysteine homocysteinylribohydrolase, EC 3.2.2.9
   adenine + S-(5-deoxy-D-ribos-5-yl)-L-homocysteine zwitterion ⇌ S-adenosyl-L-homocysteine + H2O  (intracellular)

39. ATP:L-aspartate 4-phosphotransferase, EC 2.7.2.4
   ATP + L-aspartate(1-) ⇌ 4-phosphonato-L-aspartic acid(2-) + ADP  (intracellular)
   Genes: Psed_0362 or MetaCyc_GHMF_371_MONOMER or MetaCyc_GHMF_3036_MONOMER

40. 5-Methylthio-5-deoxy-D-ribose-1-phosphate ketol-isomerase, EC 5.3.1.23
   S-methyl-5-thio-alpha-D-ribose 1-phosphate(2-) ⇌ S-methyl-5-thio-D-ribulose 1-phosphate(2-)  (intracellular)
   Genes: Psed_0637 or MetaCyc_GHMF_655_MONOMER